Valine, leucine and isoleucine degradation in Desulfovibrio desulfuricans
Subsystem of Desulfovibrio desulfuricans G20 (ModelSEED/ProjectNotebooks), a genome-scale metabolic model of Desulfovibrio desulfuricans. It holds 3 reactions and 1 gene.
The model file names no subsystems; reactions are grouped by the subsystem or pathway that their identifiers have in BiGG, VMH, KEGG or MetaCyc, so a group may be only a fragment of its pathway.

reaction | equation | compartment | EC | gene rule | PMID
rxn00903: L-Valine:2-oxoglutarate aminotransferase | 2-Oxoglutarate + L-Valine <=> 3-Methyl-2-oxobutanoate + L-Glutamate | cytosol | 2.6.1.42, 2.6.1.6 | peg_571 | -
rxn00806: L-Leucine:2-oxoglutarate aminotransferase | L-Leucine + 2-Oxoglutarate <=> 4MOP + L-Glutamate | cytosol | 2.6.1.42, 2.6.1.6, 2.6.1.67 | peg_571 | -
rxn01575: L-Isoleucine:2-oxoglutarate aminotransferase | L-Isoleucine + 2-Oxoglutarate <=> L-Glutamate + 3MOP | cytosol | 2.6.1.42 | peg_571 | -